BV (cumbof/muODE): 2FLHYD
Organism: an organism or community that the file does not name
3 reactions and 6 genes.

- H2O + Methyl-2-alpha-L-fucopyranosyl-beta-D-galactoside => L-Fucose + Methyl beta-D-galactoside in the cytosol. 2-alpha-L-FUcopyranosyl-beta-D-galactoside fucohydrolase (EC 3.2.1.63), encoded by CP000139_1_1267 or CP000139_1_1289 or CP000139_1_2668 or CP000139_1_3011 or CP000139_1_549 or CP000139_1_768. KEGG R04270, R06118; MetaNetX MNXR108774.
- H2O + 2-Fucosyllactose-c0 => LACT + L-Fucose in the cytosol. 1,2-alpha-L-fucosidase (HMO) (EC 3.2.1.63), encoded by CP000139_1_1267 or CP000139_1_1289 or CP000139_1_2668 or CP000139_1_3011 or CP000139_1_549 or CP000139_1_768.
- H2O + Difucosyllactose-c0 => L-Fucose + 3-fucosyllactose-c0 in the cytosol. 1,2-alpha-L-fucosidase (EC 3.2.1.63), encoded by CP000139_1_1267 or CP000139_1_1289 or CP000139_1_2668 or CP000139_1_3011 or CP000139_1_549 or CP000139_1_768.

Genes: CP000139_1_1267, CP000139_1_1289, CP000139_1_2668, CP000139_1_3011, CP000139_1_549, CP000139_1_768